GCA_002959915.1 (dienerlab/2026_strain_course): THIAZOLE-SYN-GS1
Organism: an organism or community that the file does not name
3 reactions and 2 genes.

1. 1-Deoxy-D-xylulose-5-phosphate pyruvate-lyase (carboxylating), EC 2.2.1.7
   H+ + Pyruvate + Glyceraldehyde3-phosphate -> CO2 + 1-deoxy-D-xylulose5-phosphate  (cytosol)
   Genes: PPDE01000003_1_97
   KEGG R05636; MetaNetX MNXR97831

2. RXN-9787, EC 2.8.1.7
   L-Cysteine + a [ThiI sulfur-carrier protein]-L-cysteine -> L-Alanine + a ThiI persulfide  (cytosol)
   Genes: PPDE01000008_1_424

3. RXN-9788, EC 2.8.1.7
   2 Reducedferredoxin + a ThiI persulfide + Adenylated-ThiS-Proteins -> AMP + 2 Oxidizedferredoxin + a [ThiI sulfur-carrier protein]-L-cysteine + C-terminal Gly-NH-CH(2)-C(O)SH residue  (cytosol)
   Genes: PPDE01000008_1_424